One subsystem of iSG_2 (TrinhLab/ctherm-gem), a genome-scale metabolic model of an organism or community that the file does not name: 5 reactions and 3 genes.
The model file names no subsystems; reactions are grouped by the subsystem or pathway that their identifiers have in BiGG, VMH, KEGG or MetaCyc, so a group may be only a fragment of its pathway.

reaction | equation | compartment | EC | gene rule | PMID
Acetolactate synthase, 2-Aceto-2-hydroxybutanoate forming | 2-(alpha-Hydroxyethyl)thiamine diphosphate + 2-Oxobutanoate => (S)-2-Aceto-2-hydroxybutanoate + Thiamine diphosphate | cytosol | 2.2.1.6 | ilvB or CLO1313_RS00535 or ilvB | -
Ketol-acid reductoisomerase | (S)-2-Aceto-2-hydroxybutanoate <=> (R)-3-Hydroxy-3-methyl-2-oxopentanoate | cytosol | 1.1.1.86, 5.4.99.3 | CLO1313_RS00540 | -
Ketol-acid reductoisomerase, (R)-2,3-Dihydroxy-3-methylpentanoate forming | (R)-2,3-Dihydroxy-3-methylpentanoate + NADP+ <=> (R)-3-Hydroxy-3-methyl-2-oxopentanoate + H+ + NADPH | cytosol | 1.1.1.86 | CLO1313_RS00540 | -
Ketol-acid reductoisomerase, (R)-2,3-Dihydroxy-3-methylbutanoate forming | (R)-2,3-Dihydroxy-3-methylbutanoate + NADP+ <=> 3-Hydroxy-3-methyl-2-oxobutanoic acid + H+ + NADPH | cytosol | 1.1.1.86 | CLO1313_RS00540 | -
Ketol-acid reductoisomerase,  3-Hydroxy-3-methyl-2-oxobutanoic acid forming | (S)-2-Acetolactate <=> 3-Hydroxy-3-methyl-2-oxobutanoic acid | cytosol | 1.1.1.86, 5.4.99.3 | CLO1313_RS00540 | -

Genes: ilvB, CLO1313_RS00535, CLO1313_RS00540

Subsystem: Valine, leucine and isoleucine biosynthesis